protein (wtscott31/megasphaera-mjr8396c-gem): L-leucine biosynthesis
Organism: an organism or community that the file does not name
11 reactions and 5 genes.

1. (2R,3S)-3-methylmalate:NAD+ oxidoreductase, EC 1.1.1.85
   NAD + D-erythro-3-Methylmalate → CO2 + NADH + 2-Oxobutyrate  (cytosol)
   Genes: WP_038444895.1

2. L-Leucine:2-oxoglutarate aminotransferase, EC 2.6.1.42
   2-Oxoglutarate + L-Leucine ⇌ L-Glutamate + 4MOP  (cytosol)
   Genes: WP_003809399.1

3. L-Valine:2-oxoglutarate aminotransferase, EC 2.6.1.42
   2-Oxoglutarate + L-Valine ⇌ L-Glutamate + 3-Methyl-2-oxobutanoate  (cytosol)
   Genes: WP_003809399.1

4. L-Isoleucine:2-oxoglutarate aminotransferase, EC 2.6.1.42
   2-Oxoglutarate + L-Isoleucine ⇌ L-Glutamate + 3MOP  (cytosol)
   Genes: WP_003809399.1

5. acetyl-CoA:3-methyl-2-oxobutanoate C-acetyltransferase (thioester-hydrolysing, carboxymethyl-forming), EC 2.3.3.13
   H2O + Acetyl-CoA + 3-Methyl-2-oxobutanoate → H+ + CoA + 2-Isopropylmalate  (cytosol)
   Genes: WP_003807511.1

6. 2-Isopropylmalate hydro-lyase, EC 4.2.1.33
   2-Isopropylmalate ⇌ H2O + 2-Isopropylmaleate  (cytosol)
   Genes: WP_003807585.1 and WP_011742714.1

7. 3-Isopropylmalate hydro-lyase, EC 4.2.1.33
   3-Isopropylmalate ⇌ H2O + 2-Isopropylmaleate  (cytosol)
   Genes: WP_003807585.1 and WP_011742714.1

8. 3-isopropylmalate dehydratase, EC 4.2.1.33
   2-Isopropylmalate ⇌ 3-Isopropylmalate  (cytosol)
   Genes: WP_003807585.1 and WP_011742714.1

9. 3-Isopropylmalate:NAD+ oxidoreductase, EC 1.1.1.85
   NAD + 3-Isopropylmalate ⇌ H+ + NADH + 2-isopropyl-3-oxosuccinate  (cytosol)
   Genes: WP_038444895.1

10. 2-Oxo-4-methyl-3-carboxypentanoate decarboxylation, EC 1.1.1.85
   H+ + 2-isopropyl-3-oxosuccinate → CO2 + 4MOP  (cytosol)

11. 3-isopropylmalate dehydrogenase, EC 1.1.1.85
   NAD + 3-Isopropylmalate → CO2 + NADH + 4MOP  (cytosol)
   Genes: WP_038444895.1